# Carbon metabolism - Mycoplasma tullyi
KEGG pathway mtuy01200
Organism: Mycoplasma tullyi (Prokaryotes > Bacteria > Mycoplasmatota > Mycoplasma)
Genes are placed on KEGG's reference pathway by orthology. The organism may not use every step.
Class: Pathway map

[Glycolysis, core module involving three-carbon compounds (module M00002, complete in this genome)]
1) Glycerone phosphate <=> D-Glyceraldehyde 3-phosphate. D-Glyceraldehyde 3-phosphate <=> Glycerone phosphate (R01015, EC 5.3.1.1). Catalysed by triosephosphate isomerase (TIM): H3143_02880.
2) D-Glyceraldehyde 3-phosphate <=> 3-Phospho-D-glyceroyl phosphate. D-Glyceraldehyde 3-phosphate + Orthophosphate + NAD+ <=> 3-Phospho-D-glyceroyl phosphate + NADH + H+ (R01061, EC 1.2.1.12). Catalysed by glyceraldehyde 3-phosphate dehydrogenase (phosphorylating): gap (H3143_01445).
3) 3-Phospho-D-glyceroyl phosphate <=> 3-Phospho-D-glycerate. ATP + 3-Phospho-D-glycerate <=> ADP + 3-Phospho-D-glyceroyl phosphate (R01512, EC 2.7.2.3). Catalysed by phosphoglycerate kinase: H3143_01450.
4) 3-Phospho-D-glycerate <=> 2-Phospho-D-glycerate. 2-Phospho-D-glycerate <=> 3-Phospho-D-glycerate (R01518, EC 5.4.2.12). Catalysed by 2,3-bisphosphoglycerate-independent phosphoglycerate mutase: H3143_02875.
5) 2-Phospho-D-glycerate <=> Phosphoenolpyruvate. 2-Phospho-D-glycerate <=> Phosphoenolpyruvate + H2O (R00658, EC 4.2.1.11). Catalysed by enolase 1/2/3: eno (H3143_02515).
6) Phosphoenolpyruvate => Pyruvate. ATP + Pyruvate <=> ADP + Phosphoenolpyruvate (R00200, EC 2.7.1.40). Catalysed by pyruvate kinase: pyk (H3143_02390).

[Phosphate acetyltransferase-acetate kinase pathway, acetyl-CoA => acetate (module M00579, complete in this genome)]
1) Acetyl-CoA <=> Acetyl phosphate. Acetyl-CoA + Orthophosphate <=> CoA + Acetyl phosphate (R00230, EC 2.3.1.8). Catalysed by phosphate acetyltransferase: pta (H3143_03075).
2) Acetyl phosphate <=> Acetate. ATP + Acetate <=> ADP + Acetyl phosphate (R00315, EC 2.7.2.1). Catalysed by acetate kinase: H3143_02430.

[Glycolysis (Embden-Meyerhof pathway), glucose => pyruvate (module M00001, partly present)]
1) alpha-D-Glucose => alpha-D-Glucose 6-phosphate. Reaction R01786 or R02189 or R09085. No gene is listed for this step.
2) alpha-D-Glucose 6-phosphate <=> D-Fructose 6-phosphate (R13199, EC 5.3.1.9). Catalysed by glucose-6-phosphate isomerase: H3143_03155.
3) D-Fructose 6-phosphate => D-Fructose 1,6-bisphosphate. ATP + D-Fructose 6-phosphate <=> ADP + D-Fructose 1,6-bisphosphate (R00756, EC 2.7.1.11). Catalysed by 6-phosphofructokinase 1: H3143_02395.
4) D-Fructose 1,6-bisphosphate <=> Glycerone phosphate + D-Glyceraldehyde 3-phosphate (R01068, EC 4.1.2.13). Catalysed by fructose-bisphosphate aldolase, class II: fba (H3143_03275).
5) Glycerone phosphate <=> D-Glyceraldehyde 3-phosphate. Reaction R01015 (H3143_02880), as in step 1 of module M00002.
6) D-Glyceraldehyde 3-phosphate <=> 3-Phospho-D-glyceroyl phosphate. Reaction R01061 (gap), as in step 2 of module M00002.
7) 3-Phospho-D-glyceroyl phosphate <=> 3-Phospho-D-glycerate. Reaction R01512 (H3143_01450), as in step 3 of module M00002.
8) 3-Phospho-D-glycerate <=> 2-Phospho-D-glycerate. Reaction R01518 (H3143_02875), as in step 4 of module M00002.
9) 2-Phospho-D-glycerate <=> Phosphoenolpyruvate. Reaction R00658 (eno), as in step 5 of module M00002.
10) Phosphoenolpyruvate => Pyruvate. Reaction R00200 (pyk), as in step 6 of module M00002.

[Reductive pentose phosphate cycle (Calvin cycle) (module M00165, partly present)]
1) CO2 + D-Ribulose 1,5-bisphosphate => 3-Phospho-D-glycerate. Reaction R00024. No gene is listed for this step.
2) 3-Phospho-D-glycerate <=> 3-Phospho-D-glyceroyl phosphate. Reaction R01512 (H3143_01450), as in step 3 of module M00002.
3) 3-Phospho-D-glyceroyl phosphate <=> D-Glyceraldehyde 3-phosphate. Reaction R01061 (gap), as in step 2 of module M00002.
4) D-Glyceraldehyde 3-phosphate <=> Glycerone phosphate. Reaction R01015 (H3143_02880), as in step 1 of module M00002.
5) D-Glyceraldehyde 3-phosphate + Glycerone phosphate <=> D-Fructose 1,6-bisphosphate. Reaction R01068 (fba), as in step 4 of module M00001.
6) D-Fructose 1,6-bisphosphate => D-Fructose 6-phosphate. Reaction R00762. No gene is listed for this step.
7) D-Fructose 6-phosphate + D-Glyceraldehyde 3-phosphate <=> D-Erythrose 4-phosphate + D-Xylulose 5-phosphate (R01067, EC 2.2.1.1). Catalysed by transketolase: H3143_00140, H3143_02830.
8) D-Erythrose 4-phosphate + Glycerone phosphate => Sedoheptulose 1,7-bisphosphate. Sedoheptulose 1,7-bisphosphate <=> Glycerone phosphate + D-Erythrose 4-phosphate (R01829, EC 4.1.2.13). Catalysed by fructose-bisphosphate aldolase, class II: fba.
9) From the product of step 7: D-Erythrose 4-phosphate + D-Fructose 6-phosphate <=> Sedoheptulose 7-phosphate + D-Glyceraldehyde 3-phosphate. Reaction R08575. No gene is listed for this step.
10) From the product of step 8: Sedoheptulose 1,7-bisphosphate => Sedoheptulose 7-phosphate. Reaction R01845. No gene is listed for this step.
11) Sedoheptulose 7-phosphate + D-Glyceraldehyde 3-phosphate <=> D-Ribose 5-phosphate + D-Xylulose 5-phosphate (R01641, EC 2.2.1.1). Catalysed by transketolase: H3143_00140, H3143_02830.
12) D-Ribose 5-phosphate <=> D-Ribulose 5-phosphate (R01056, EC 5.3.1.6). Catalysed by ribose 5-phosphate isomerase B: H3143_00665.
13) From the product of step 11: D-Xylulose 5-phosphate <=> D-Ribulose 5-phosphate. D-Ribulose 5-phosphate <=> D-Xylulose 5-phosphate (R01529, EC 5.1.3.1). Catalysed by ribulose-phosphate 3-epimerase: H3143_03150.
14) D-Ribulose 5-phosphate => D-Ribulose 1,5-bisphosphate. Reaction R01523. No gene is listed for this step.

[Further reactions]
* Glycine => L-Serine. 5,10-Methylenetetrahydrofolate + Glycine + H2O <=> Tetrahydrofolate + L-Serine (R00945, EC 2.1.2.1). Catalysed by glycine hydroxymethyltransferase: H3143_01345.
* Glycine => Ammonia. Glycine + Tetrahydrofolate + NAD+ <=> 5,10-Methylenetetrahydrofolate + Ammonia + CO2 + NADH + H+ (R01221, EC 1.4.1.27). Catalysed by dihydrolipoyl dehydrogenase: lpdA (H3143_02405).
* 10-Formyltetrahydrofolate => 5,10-Methenyltetrahydrofolate. 5,10-Methenyltetrahydrofolate + H2O <=> 10-Formyltetrahydrofolate + H+ (R01655, EC 3.5.4.9). Catalysed by methylenetetrahydrofolate dehydrogenase (NADP+) / methenyltetrahydrofolate cyclohydrolase: H3143_03395.
* 5,10-Methenyltetrahydrofolate => 5,10-Methylenetetrahydrofolate. 5,10-Methylenetetrahydrofolate + NADP+ <=> 5,10-Methenyltetrahydrofolate + NADPH (R01220, EC 1.5.1.5). Catalysed by methylenetetrahydrofolate dehydrogenase (NADP+) / methenyltetrahydrofolate cyclohydrolase: H3143_03395.
* Dihydrolipoylprotein => Lipoylprotein. Dihydrolipoylprotein + NAD+ <=> Lipoylprotein + NADH + H+ (R03815, EC 1.8.1.4). Catalysed by dihydrolipoyl dehydrogenase: lpdA.
* D-Ribose 5-phosphate <=> 5-Phospho-alpha-D-ribose 1-diphosphate. ATP + D-Ribose 5-phosphate <=> AMP + 5-Phospho-alpha-D-ribose 1-diphosphate (R01049, EC 2.7.6.1). Catalysed by ribose-phosphate pyrophosphokinase: H3143_02850.
* Pyruvate => Acetyl-CoA. Pyruvate + CoA + NAD+ <=> Acetyl-CoA + CO2 + NADH + H+ (R00209, EC 1.2.1.104). Catalysed by pyruvate dehydrogenase E1 component subunit alpha: pdhA (H3143_02420); pyruvate dehydrogenase E1 component subunit beta: H3143_02415; dihydrolipoyl dehydrogenase: lpdA; pyruvate dehydrogenase E2 component (dihydrolipoyllysine-residue acetyltransferase): H3143_02410.
* D-Glyceraldehyde 3-phosphate => 3-Phospho-D-glycerate. D-Glyceraldehyde 3-phosphate + NADP+ + H2O <=> 3-Phospho-D-glycerate + NADPH + H+ (R01058, EC 1.2.1.9). Catalysed by glyceraldehyde-3-phosphate dehydrogenase (NADP+): H3143_00640.
* 2-Oxoglutarate => Succinyl-CoA. 2-Oxoglutarate + CoA + NAD+ <=> Succinyl-CoA + CO2 + NADH + H+ (R08549, EC 1.2.1.105). Catalysed by dihydrolipoyl dehydrogenase: lpdA.
* alpha-D-Glucose 6-phosphate <=> beta-D-Fructose 6-phosphate (R02740, EC 5.3.1.9). Catalysed by glucose-6-phosphate isomerase: H3143_03155.

[Modules complete in this genome]
* Glycolysis, core module involving three-carbon compounds (M00002)
* PRPP biosynthesis, ribose-5P => PRPP (M00005)
* Phosphate acetyltransferase-acetate kinase pathway, acetyl-CoA => acetate (M00579)
* Pyruvate oxidation, pyruvate => acetyl-CoA (M00307)
